One subsystem of Lactobacillus casei strain AMBR2 (Tjmoutinho/Lactobacillus), a genome-scale metabolic model of Lacticaseibacillus casei: 13 reactions and 9 genes.
The model file names no subsystems; reactions are grouped by the subsystem or pathway that their identifiers have in BiGG, VMH, KEGG or MetaCyc, so a group may be only a fragment of its pathway.

- ATP + L-Glutamate ⇌ ADP + L-Glutamyl 5-phosphate in the cytosol. ATP:L-glutamate 5-phosphotransferase (EC 2.7.2.11), encoded by 1582__SBML_DOTeSBML_DOT__peg_._2555.
- NADPH + H+ + L-Glutamyl 5-phosphate → NADP + Phosphate + L-Glutamate5-semialdehyde in the cytosol. L-glutamate-5-semialdehyde:NADP+ 5-oxidoreductase (phosphorylating) (EC 1.2.1.41), encoded by 1582__SBML_DOTeSBML_DOT__peg_._2554.
- L-Glutamate5-semialdehyde → H2O + H+ + 1-Pyrroline-5-carboxylate in the cytosol. L-glutamate 5-semialdehyde dehydratase (spontaneous), no gene assigned.
- NADP + L-Proline ⇌ NADPH + 2 H+ + 1-Pyrroline-5-carboxylate in the cytosol. L-Proline:NADP+ 5-oxidoreductase (EC 1.5.1.2), encoded by 1582__SBML_DOTeSBML_DOT__peg_._806.
- NAD + L-Proline ⇌ NADH + 2 H+ + 1-Pyrroline-5-carboxylate in the cytosol. L-Proline:NAD+ 5-oxidoreductase (EC 1.5.1.2), encoded by 1582__SBML_DOTeSBML_DOT__peg_._806.
- L-Glutamate + L-Glutamate5-semialdehyde → 2-Oxoglutarate + Ornithine in the cytosol. L-Ornithine:2-oxo-acid aminotransferase (EC 2.6.1.13), no gene assigned.
- Ornithine + H+ → CO2 + Putrescine in the cytosol. L-ornithine carboxy-lyase (putrescine-forming) (EC 4.1.1.17), encoded by 1582__SBML_DOTeSBML_DOT__peg_._956 or 1582__SBML_DOTeSBML_DOT__peg_._1418.
- L-Arginine + GABA ⇌ Ornithine + 4-Guanidinobutanoate in the cytosol. L-Arginine:4-aminobutanoate amidinotransferase (EC 2.1.4.1), encoded by 1582__SBML_DOTeSBML_DOT__peg_._2328.
- H2O + NADP + gamma-glutamyl-gamma-butyraldehyde → NADPH + 2 H+ + gamma-Glutamyl-GABA in the cytosol. gamma-glutamyl-gamma aminobutyric acid dehydrogenase (EC 1.2.1.-), encoded by 1582__SBML_DOTeSBML_DOT__peg_._1415.
- H2O + 4-Guanidinobutanamide → NH3 + 4-Guanidinobutanoate in the cytosol. 4-Guanidinobutanamide amidohydrolase (EC 3.5.1.4), encoded by 1582__SBML_DOTeSBML_DOT__peg_._1631.
- Carbamoylphosphate + N-Acetylornithine → Phosphate + H+ + N-Acetyl-L-citrulline in the cytosol. carbamoyl-phosphate:N2-acetyl-L-ornithine carbamoyltransferase (EC 2.1.3.9), encoded by 1582__SBML_DOTeSBML_DOT__peg_._1945.
- H2O + NAD + 4-Aminobutanal → NADH + 2 H+ + GABA in the cytosol. 4-aminobutanal:NAD+ 1-oxidoreductase (EC 1.2.1.-, 1.2.1.19, 1.2.1.3), encoded by 1582__SBML_DOTeSBML_DOT__peg_._1415.
- H2O + NAD + gamma-glutamyl-gamma-butyraldehyde → NADH + 2 H+ + gamma-Glutamyl-GABA in the cytosol. rxn05126 (EC 1.2.1.-), encoded by 1582__SBML_DOTeSBML_DOT__peg_._1415.

Subsystem: Arginine and proline metabolism